Butanoate metabolism in Clostridium butyricum DSM 10702
Subsystem of AGORA 1.03 Clostridium butyricum DSM 10702, a genome-scale metabolic model of Clostridium butyricum DSM 10702. It holds 12 reactions and 9 genes.

1. 4-Hydroxybutanoate:NAD+ oxidoreductase (4HBNOX)
   4-Hydroxybutanoate + NAD+ <-> H+ + NADH + Succinic semialdehyde  (cytosol)
   Genes: g.31994.CDS.1413

2. Acetyl-CoA:acetoacetyl-CoA transferase, reversible (ACACCTr)
   Acetoacetyl-CoA + acetate <-> acetoacetate + Acetyl-CoA  (cytosol)
   Genes: unknown gene and (g.31994.CDS.264 or g.31994.CDS.2646)

3. Acetyl-CoA:butyrate-CoA transferase, reversible (BUTCTr)
   acetate + Butanoyl-CoA <-> Acetyl-CoA + butyrate  (cytosol)
   Genes: unknown gene and (g.31994.CDS.264 or g.31994.CDS.2646)

4. Butyrate kinase, reversible (BUTKr), EC 2.7.2.7
   ATP + butyrate <-> ADP + Butanoyl phosphate  (cytosol)
   Genes: g.31994.CDS.511

5. Phosphate butyryltransferase (EC 2.3.1.19) (PBUTT)
   Butanoyl-CoA + phosphate <-> Butanoyl phosphate + CoA  (cytosol)
   Genes: g.31994.CDS.251

6. acyl-CoA dehydrogenase (butanoyl-CoA) (ACOAD1i)
   crotonoyl-CoA(4-) + H+ + NADH -> Butanoyl-CoA + NAD+  (cytosol)
   Genes: g.31994.CDS.1324 or g.31994.CDS.3592

7. Conversion of crotonoyl-CoA to butyryl-CoA by Bcd-Etf complex (BTCOADH)
   crotonoyl-CoA(4-) + Oxidized ferredoxin + 2 H+ + 2 NADH <-> Butanoyl-CoA + Reduced ferredoxin + 2 NAD+  (cytosol)

8. Ferredoxin:NAD oxidoreductase, generating a proton motive force (FDNADOX_H)
   Reduced ferredoxin [cytosol] + NAD+ [cytosol] <-> Oxidized ferredoxin [cytosol] + H+ [extracellular space] + NADH [cytosol]

9. R R butanediol dehydrogenase (BTDD_RR), EC 1.1.1.4
   R R 2 3 Butanediol + NAD+ <-> (R)-Acetoin + H+ + NADH  (cytosol)
   Genes: g.31994.CDS.2917

10. acetoacetyl-CoA reductase reversible (PHPB2i)
   Acetoacetyl-CoA + H+ + NADPH -> (S)-3-hydroxybutanoyl-CoA(4-) + NADP+  (cytosol)
   Genes: g.31994.CDS.3257

11. (S)-3-Hydroxybutanoyl-coa[c] 3-epimerase (3HBCOAE)
   (S)-3-hydroxybutanoyl-CoA(4-) <-> (R)-3-hydroxybutanoyl-CoA(4-)  (cytosol)

12. (S,S)-Butane-2,3-diol:NAD+ oxidoreductase (SBTDOX)
   (S,S)-2,3-Butanediol + NAD+ <-> (S)-Acetoin + H+ + NADH  (cytosol)
   Genes: g.31994.CDS.2917